A KEGG organism pathway
Organism: Vibrio cyclitrophicus (Prokaryotes > Bacteria > other Gammaproteobacteria > Vibrio)
The steps and any description are KEGG's general ones. This genome's genes are matched to them by orthology.

Reaction sequence 1
1) D-Fructose 6-phosphate => D-Glucosamine 6-phosphate. L-Glutamine + D-Fructose 6-phosphate <=> L-Glutamate + D-Glucosamine 6-phosphate (R00768, EC 2.6.1.16). Catalysed by glutamine---fructose-6-phosphate transaminase (isomerizing): glmS (FAZ90_12945).
2) D-Glucosamine 6-phosphate => alpha-D-Glucosamine 1-phosphate. alpha-D-Glucosamine 1-phosphate <=> D-Glucosamine 6-phosphate (R02060, EC 5.4.2.10). Catalysed by phosphoglucosamine mutase: glmM (FAZ90_03080).
3) alpha-D-Glucosamine 1-phosphate => N-Acetyl-alpha-D-glucosamine 1-phosphate. Acetyl-CoA + alpha-D-Glucosamine 1-phosphate <=> CoA + N-Acetyl-alpha-D-glucosamine 1-phosphate (R05332, EC 2.3.1.157). Catalysed by bifunctional UDP-N-acetylglucosamine pyrophosphorylase / glucosamine-1-phosphate N-acetyltransferase: glmU (FAZ90_15040).
4) N-Acetyl-alpha-D-glucosamine 1-phosphate => UDP-N-acetyl-alpha-D-glucosamine. UTP + N-Acetyl-alpha-D-glucosamine 1-phosphate <=> Diphosphate + UDP-N-acetyl-alpha-D-glucosamine (R00416, EC 2.7.7.23). Catalysed by bifunctional UDP-N-acetylglucosamine pyrophosphorylase / glucosamine-1-phosphate N-acetyltransferase: glmU.
5) UDP-N-acetyl-alpha-D-glucosamine => UDP-N-acetyl-3-(1-carboxyvinyl)-D-glucosamine. Phosphoenolpyruvate + UDP-N-acetyl-alpha-D-glucosamine <=> UDP-N-acetyl-3-(1-carboxyvinyl)-D-glucosamine + Orthophosphate (R00660, EC 2.5.1.7). Catalysed by UDP-N-acetylglucosamine 1-carboxyvinyltransferase: murA (FAZ90_01875).
6) UDP-N-acetyl-3-(1-carboxyvinyl)-D-glucosamine => UDP-N-acetylmuramate. UDP-N-acetylmuramate + NAD+ <=> UDP-N-acetyl-3-(1-carboxyvinyl)-D-glucosamine + NADH + H+ (R03191, EC 1.3.1.98). Catalysed by UDP-N-acetylmuramate dehydrogenase: murB (FAZ90_00755). Alternatively: UDP-N-acetylmuramate + NADP+ <=> UDP-N-acetyl-3-(1-carboxyvinyl)-D-glucosamine + NADPH + H+ (R03192, EC 1.3.1.98). Catalysed by UDP-N-acetylmuramate dehydrogenase: murB.

Reaction sequence 2
1) Sedoheptulose 7-phosphate <=> D-glycero-beta-D-manno-Heptose 7-phosphate (R05645, EC 5.3.1.28). Catalysed by D-sedoheptulose 7-phosphate isomerase: lpcA (FAZ90_03980).
2) D-glycero-beta-D-manno-Heptose 7-phosphate => D-glycero-beta-D-manno-Heptose 1,7-bisphosphate. ATP + D-glycero-beta-D-manno-Heptose 7-phosphate <=> ADP + D-glycero-beta-D-manno-Heptose 1,7-bisphosphate (R05646, EC 2.7.1.167). Catalysed by D-beta-D-heptose 7-phosphate kinase / D-beta-D-heptose 1-phosphate adenosyltransferase: hldE (FAZ90_12830).
3) D-glycero-beta-D-manno-Heptose 1,7-bisphosphate => D-glycero-beta-D-manno-Heptose 1-phosphate. D-glycero-beta-D-manno-Heptose 1,7-bisphosphate + H2O <=> D-glycero-beta-D-manno-Heptose 1-phosphate + Orthophosphate (R05647, EC 3.1.3.82). Catalysed by D-glycero-D-manno-heptose 1,7-bisphosphate phosphatase: gmhB (FAZ90_03695).
4) D-glycero-beta-D-manno-Heptose 1-phosphate => ADP-D-glycero-beta-D-manno-heptose. ATP + D-glycero-beta-D-manno-Heptose 1-phosphate <=> Diphosphate + ADP-D-glycero-beta-D-manno-heptose (R05644, EC 2.7.7.70). Catalysed by D-beta-D-heptose 7-phosphate kinase / D-beta-D-heptose 1-phosphate adenosyltransferase: hldE.
5) ADP-D-glycero-beta-D-manno-heptose <=> ADP-L-glycero-beta-D-manno-heptose (R05176, EC 5.1.3.20). Catalysed by ADP-L-glycero-D-manno-heptose 6-epimerase: rfaD (FAZ90_14210).

Reaction sequence 3
1) D-Ribulose 5-phosphate => D-Arabinose 5-phosphate. D-Arabinose 5-phosphate <=> D-Ribulose 5-phosphate (R01530, EC 5.3.1.13). Catalysed by arabinose-5-phosphate isomerase: kdsD (FAZ90_01835).
2) D-Arabinose 5-phosphate => 3-Deoxy-D-manno-octulosonate 8-phosphate. 3-Deoxy-D-manno-octulosonate 8-phosphate + Orthophosphate <=> Phosphoenolpyruvate + D-Arabinose 5-phosphate + H2O (R03254, EC 2.5.1.55). Catalysed by 2-dehydro-3-deoxyphosphooctonate aldolase (KDO 8-P synthase): kdsA (FAZ90_11220).
3) 3-Deoxy-D-manno-octulosonate 8-phosphate => 3-Deoxy-D-manno-octulosonate. 3-Deoxy-D-manno-octulosonate 8-phosphate + H2O <=> 3-Deoxy-D-manno-octulosonate + Orthophosphate (R03350, EC 3.1.3.45). Catalysed by 3-deoxy-D-manno-octulosonate 8-phosphate phosphatase (KDO 8-P phosphatase): kdsC (FAZ90_01830).
4) 3-Deoxy-D-manno-octulosonate => CMP-3-deoxy-D-manno-octulosonate. CTP + 3-Deoxy-D-manno-octulosonate <=> Diphosphate + CMP-3-deoxy-D-manno-octulosonate (R03351, EC 2.7.7.38). Catalysed by 3-deoxy-manno-octulosonate cytidylyltransferase (CMP-KDO synthetase): kdsB (FAZ90_09825).

Reaction sequence 4
1) D-Glucose 1-phosphate => dTDP-glucose. dTTP + D-Glucose 1-phosphate <=> Diphosphate + dTDP-glucose (R02328, EC 2.7.7.24). Catalysed by glucose-1-phosphate thymidylyltransferase: rfbA (FAZ90_14060).
2) dTDP-glucose => dTDP-4-oxo-6-deoxy-D-glucose. dTDP-glucose <=> dTDP-4-oxo-6-deoxy-D-glucose + H2O (R06513, EC 4.2.1.46). Catalysed by dTDP-glucose 4,6-dehydratase: rfbB (FAZ90_14065).
3) dTDP-4-oxo-6-deoxy-D-glucose <=> dTDP-4-dehydro-beta-L-rhamnose (R06514, EC 5.1.3.13). Catalysed by dTDP-4-dehydrorhamnose 3,5-epimerase: rfbC (FAZ90_14050).
4) dTDP-4-dehydro-beta-L-rhamnose => dTDP-L-rhamnose. dTDP-L-rhamnose + NADP+ <=> dTDP-4-dehydro-beta-L-rhamnose + NADPH + H+ (R02777, EC 1.1.1.133). Catalysed by dTDP-4-dehydrorhamnose reductase: rfbD (FAZ90_14055).

Reaction sequence 5
1) UDP-N-acetyl-alpha-D-glucosamine => UDP-2-acetamido-4-dehydro-2,6-dideoxyglucose. UDP-N-acetyl-alpha-D-glucosamine <=> UDP-2-acetamido-4-dehydro-2,6-dideoxyglucose + H2O (R10266, EC 4.2.1.135). Catalysed by UDP-N-acetylglucosamine 4,6-dehydratase: FAZ90_14145.
2) UDP-2-acetamido-4-dehydro-2,6-dideoxyglucose => UDP-2-acetamido-2,6-dideoxy-alpha-D-glucose. UDP-2-acetamido-4-dehydro-2,6-dideoxyglucose + NADPH + H+ <=> UDP-2-acetamido-2,6-dideoxy-alpha-D-glucose + NADP+ (R12556, EC 1.1.1.426). Catalysed by UDP-N-acetyl-alpha-D-quinovosamine dehydrogenase: FAZ90_14140. Alternatively: UDP-2-acetamido-4-dehydro-2,6-dideoxyglucose + NADH + H+ <=> UDP-2-acetamido-2,6-dideoxy-alpha-D-glucose + NAD+ (R12760, EC 1.1.1.426). Catalysed by UDP-N-acetyl-alpha-D-quinovosamine dehydrogenase: FAZ90_14140.

Reaction sequence 6
1) D-Fructose 6-phosphate <=> D-Mannose 6-phosphate. D-Mannose 6-phosphate <=> D-Fructose 6-phosphate (R00772, EC 5.3.1.8). Catalysed by mannose-6-phosphate isomerase: manA (FAZ90_17005), manA (FAZ90_21125).
2) D-Mannose 6-phosphate <=> D-Mannose 1-phosphate (R01818, EC 5.4.2.8). Catalysed by phosphomannomutase: FAZ90_16075, FAZ90_16155.
3) D-Mannose 1-phosphate => GDP-mannose. GTP + D-Mannose 1-phosphate <=> Diphosphate + GDP-mannose (R00885, EC 2.7.7.13). Catalysed by mannose-1-phosphate guanylyltransferase: FAZ90_16070.

Reaction sequence 7
1) alpha-D-Galactose => alpha-D-Galactose 1-phosphate. ATP + alpha-D-Galactose <=> ADP + alpha-D-Galactose 1-phosphate (R01092, EC 2.7.1.6). Catalysed by galactokinase: galK (FAZ90_03460).
2) alpha-D-Galactose 1-phosphate => UDP-alpha-D-galactose. UDP-glucose + alpha-D-Galactose 1-phosphate <=> D-Glucose 1-phosphate + UDP-alpha-D-galactose (R00955, EC 2.7.7.12). Catalysed by UDPglucose--hexose-1-phosphate uridylyltransferase: FAZ90_03455.

Reaction sequence 8
1) UDP-glucose => UDP-glucuronate. UDP-glucose + H2O + 2 NAD+ <=> UDP-glucuronate + 2 NADH + 2 H+ (R00286, EC 1.1.1.22). Catalysed by UDPglucose 6-dehydrogenase: FAZ90_13995, FAZ90_14205.
2) UDP-glucuronate <=> UDP-D-galacturonate (R01385, EC 5.1.3.6). Catalysed by UDP-glucuronate 4-epimerase: FAZ90_13990, FAZ90_14295.

Reaction sequence 9 (genes listed for only part of it)
1) alpha-D-Glucose => alpha-D-Glucose 6-phosphate. Reaction R01786 or R02189. No gene is listed for this step.
2) alpha-D-Glucose 6-phosphate => D-Glucose 1-phosphate. D-Glucose 1-phosphate <=> alpha-D-Glucose 6-phosphate (R00959, EC 5.4.2.2). Catalysed by phosphoglucomutase: pgm (FAZ90_04325).
3) D-Glucose 1-phosphate => UDP-glucose. UTP + D-Glucose 1-phosphate <=> Diphosphate + UDP-glucose (R00289, EC 2.7.7.9). Catalysed by UTP--glucose-1-phosphate uridylyltransferase: galU (FAZ90_13315), galU (FAZ90_13985).

Reaction sequence 10 (genes listed for only part of it)
1) Sedoheptulose 7-phosphate <=> D-glycero-alpha-D-manno-Heptose 7-phosphate (R09769, EC 5.3.1.28). Catalysed by D-sedoheptulose 7-phosphate isomerase: lpcA.
2) D-glycero-alpha-D-manno-Heptose 7-phosphate => D-glycero-alpha-D-manno-Heptose 1,7-bisphosphate. Reaction R09770. No gene is listed for this step.
3) D-glycero-alpha-D-manno-Heptose 1,7-bisphosphate => D-glycero-alpha-D-manno-Heptose 1-phosphate. D-glycero-alpha-D-manno-Heptose 1,7-bisphosphate + H2O <=> D-glycero-alpha-D-manno-Heptose 1-phosphate + Orthophosphate (R09771, EC 3.1.3.83). Catalysed by D-glycero-D-manno-heptose 1,7-bisphosphate phosphatase: gmhB.
4) D-glycero-alpha-D-manno-Heptose 1-phosphate => GDP-D-glycero-alpha-D-manno-heptose. Reaction R09772. No gene is listed for this step.

Further reactions
UDP-N-acetyl-alpha-D-glucosamine => UDP-2-acetamido-2,6-dideoxy-beta-L-arabino-hexos-4-ulose. UDP-N-acetyl-alpha-D-glucosamine <=> UDP-2-acetamido-2,6-dideoxy-beta-L-arabino-hexos-4-ulose + H2O (R09697, EC 4.2.1.115). Catalysed by UDP-N-acetylglucosamine 4,6-dehydratase: pseB (FAZ90_14255).
Pseudaminic acid => CMP-pseudaminic acid. Pseudaminic acid + CTP <=> CMP-pseudaminic acid + Diphosphate (R09843, EC 2.7.7.81). Catalysed by pseudaminic acid cytidylyltransferase: pseF (FAZ90_14245).
1,6-Anhydro-N-acetyl-beta-muramate => N-Acetylmuramic acid 6-phosphate. ATP + 1,6-Anhydro-N-acetyl-beta-muramate + H2O <=> ADP + N-Acetylmuramic acid 6-phosphate (R12755, EC 2.7.1.170). Catalysed by anhydro-N-acetylmuramic acid kinase: FAZ90_12290.
N-Acetyl-D-glucosamine => N-Acetyl-D-glucosamine 6-phosphate. ATP + N-Acetyl-D-glucosamine <=> ADP + N-Acetyl-D-glucosamine 6-phosphate (R01201, EC 2.7.1.59). Catalysed by N-acetylglucosamine kinase: nagK (FAZ90_07565).
UDP-glucose <=> UDP-alpha-D-galactose (R00291, EC 5.1.3.2). Catalysed by UDP-glucose 4-epimerase: galE (FAZ90_03450), galE (FAZ90_22080).
D-Glucose 1-phosphate => ADP-glucose. ATP + D-Glucose 1-phosphate <=> Diphosphate + ADP-glucose (R00948, EC 2.7.7.27). Catalysed by glucose-1-phosphate adenylyltransferase: glgC (FAZ90_05415), glgC (FAZ90_16820).
alpha-D-Glucose 6-phosphate <=> D-Fructose 6-phosphate (R13199, EC 5.3.1.9). Catalysed by glucose-6-phosphate isomerase: FAZ90_13470.
D-Fructose => D-Fructose 6-phosphate. ATP + D-Fructose <=> ADP + D-Fructose 6-phosphate (R00760, EC 2.7.1.4). Catalysed by fructokinase: FAZ90_17170.

The pathway described above: Biosynthesis of nucleotide sugars - Vibrio cyclitrophicus
KEGG pathway vcc01250
Class: Pathway map

Modules complete in this genome
CMP-KDO biosynthesis, ribulose-5P => CMP-KDO (M00063)
ADP-LDmanHep biosynthesis, sedoheptulose-7P => ADP-LDmanHep (M00064)
UDP-Gal biosynthesis, Gal => UDP-Gal (M00554)
dTDP-L-Rha biosynthesis, Glc-1P => dTDP-L-Rha (M00793)
UDP-GlcNAc biosynthesis, prokaryotes, Fru-6P => UDP-GlcNAc (M00909)
UDP-MurNAc biosynthesis, Fru-6P => UDP-MurNAc (M00995)
UDP-GlcA/GalA biosynthesis, UDP-Glc => UDP-GlcA => UDP-GalA (M00999)
UDP-QuiNAc biosynthesis, UDP-GlcNAc => UDP-QuiNAc (M01009)
GDP-Man biosynthesis, Fru-6P => GDP-Man (M01000)
